One subsystem of AGORA 1.03 Parabacteroides johnsonii DSM 18315, a genome-scale metabolic model of Parabacteroides johnsonii DSM 18315: 13 reactions and 9 genes.

1. Amylomaltase (maltotriose), EC 2.4.1.25
   Maltose + maltotriose => D-glucose + Maltotetraose  (cytosol)
   Genes: 537006.5.peg.3254

2. beta-glucosidase (methyl-alpha-D-glucoside)
   Water + alpha-Methyl-D-glucoside <=> D-glucose + methanol  (cytosol)
   Genes: 537006.5.peg.2579 and 537006.5.peg.785

3. beta-glucosidase
   Water + beta-Methylglucoside <=> D-glucose + methanol  (cytosol)
   Genes: 537006.5.peg.2579 and 537006.5.peg.785

4. Amylomaltase (maltotetraose), EC 2.4.1.25
   Maltose + Maltotetraose => D-glucose + maltopentaose  (cytosol)
   Genes: 537006.5.peg.3254

5. Amylomaltase (maltopentaose), EC 2.4.1.25
   Maltose + maltopentaose => D-glucose + Maltohexaose  (cytosol)
   Genes: 537006.5.peg.3254

6. Amylomaltase (maltohexaose), EC 2.4.1.25
   Maltose + Maltohexaose => D-glucose + maltoheptaose  (cytosol)
   Genes: 537006.5.peg.3254

7. 1,4-beta-D-Glucan glucohydrolase, EC 3.2.1.21, 3.2.1.74
   cellobiose + Water => 2 D-glucose  (cytosol)
   Genes: 537006.5.peg.2579 and 537006.5.peg.785

8. 1,4-beta-D-Glucan glucohydrolase, reversible
   cellobiose + Water <=> 2 beta D-glucose  (cytosol)
   Genes: 537006.5.peg.2579 and 537006.5.peg.785

9. beta-fructofuranosidase, EC 3.2.1.26
   Water + Sucrose 6-phosphate => D-Fructose + D-Glucose 6-phosphate  (cytosol)
   Genes: 537006.5.peg.213

10. Glycogen phosphorylase
   Glycogen + proton + hydrogenphosphate <=> D-Glucose 1-phosphate + glycogen(n-1)  (cytosol)
   Genes: 537006.5.peg.1646

11. Alpha-Glucosidase, EC 3.2.1.20
   Water + Maltose => 2 D-glucose  (cytosol)
   Genes: 537006.5.peg.1419 or 537006.5.peg.3307 or 537006.5.peg.917

12. maltose O-acetyltransferase, EC 2.3.1.79
   Acetyl-CoA + Maltose <=> Acetyl-maltose + Coenzyme A  (cytosol)
   Genes: 537006.5.peg.1223

13. Alpha, Alpha-Trehalase, EC 3.2.1.28
   Water + Trehalose => 2 D-glucose  (cytosol)

Subsystem: Starch and sucrose metabolism